Path2Models BMID000000142396: Novobiocin biosynthesis
Organism: Mycobacterium tuberculosis UT205
2 reactions and 4 genes.
The model assigns no subsystems; reactions are grouped by the KEGG pathway of their KEGG reaction, so a group may be only a fragment of its pathway. Arrows are two-way because the pipeline did not curate directions.

- 2-oxoglutarate + L-tyrosine zwitterion <-> 3-(4-hydroxyphenyl)pyruvate + L-glutamate in the intracellular. L-tyrosine:2-oxoglutarate aminotransferase (EC 2.6.1.1, 2.6.1.5, 2.6.1.57, 2.6.1.9), encoded by UDA_1600 or UDA_2231c or UDA_3772.
- prephenate + NAD(+) <-> NADH(2-) + CO(2) + 3-(4-hydroxyphenyl)pyruvate in the intracellular. Prephenate:NAD+ oxidoreductase(decarboxylating) (EC 1.3.1.12, 1.3.1.43, 1.3.1.52), encoded by UDA_3754.

Genes: UDA_1600, UDA_2231c, UDA_3772, UDA_3754